trans-caffeate degradation (aerobic) in an organism or community that the file does not name
Subsystem of Oscillatoria-nigro-viridis (paromita98/RECONSTRUCTION-OF-GENOME-SCALE-METABOLIC-MODEL), a genome-scale metabolic model of an organism or community that the file does not name. It holds 8 reactions and 1 gene.

1. 4-Coumarate:CoA ligase (AMP-forming) (rxn01182_c0), EC 6.2.1.12
   ATP + CoA + 4-Coumarate → PPi + H+ + AMP + 4-Coumaroyl-CoA  (cytosol)
   Genes: NC_019729_1_6432846_6430240

2. Caffeate:CoA ligase (AMP-forming) (rxn01427_c0), EC 6.2.1.12
   ATP + CoA + Caffeate → PPi + H+ + AMP + Caffeoyl-CoA  (cytosol)
   Genes: NC_019729_1_6432846_6430240

3. Ferulate:CoA ligase (AMP-forming) (rxn01571_c0), EC 6.2.1.12
   ATP + CoA + Ferulate → PPi + H+ + AMP + Feruloyl-CoA  (cytosol)
   Genes: NC_019729_1_6432846_6430240

4. Sinapate:CoA ligase (AMP-forming) (rxn01590_c0), EC 6.2.1.12
   ATP + CoA + Sinapate → PPi + H+ + AMP + Sinapoyl-CoA  (cytosol)
   Genes: NC_019729_1_6432846_6430240

5. trans-Cinnamate:CoA ligase (AMP-forming) (rxn01613_c0), EC 6.2.1.12
   ATP + CoA + (E)-Cinnamate → PPi + H+ + AMP + Cinnamoyl-CoA  (cytosol)
   Genes: NC_019729_1_6432846_6430240

6. vanillin:NAD oxidoreductase (rxn03969_c0), EC 1.2.1.67
   H2O + NAD + Vanillin → 2 H+ + NADH + Vanillate  (cytosol)

7. 4-coumarate:CoA ligase (AMP-forming) (rxn04437_c0), EC 6.2.1.12
   ATP + CoA + 5-Hydroxyferulate → PPi + AMP + 5-Hydroxyferuloyl-CoA  (cytosol)
   Genes: NC_019729_1_6432846_6430240

8. Vanillin: NAD oxidoreductase (34dhbald) (rxn12681_c0), EC 1.2.1.67
   H2O + NAD + Protocatechualdehyde ⇌ H+ + NADH + Protocatechuate  (cytosol)